A KEGG organism pathway
Organism: Serratia marcescens SM39 (Prokaryotes > Bacteria > Enterobacteria > Serratia)
Derived from the reference map by orthology, which does not show that the pathway is active here.

## Reaction sequence 1
1. 5-Phospho-alpha-D-ribose 1-diphosphate <=> 1-(5-Phospho-D-ribosyl)-ATP. 1-(5-Phospho-D-ribosyl)-ATP + Diphosphate <=> ATP + 5-Phospho-alpha-D-ribose 1-diphosphate (R01071, EC 2.4.2.17). Catalysed by ATP phosphoribosyltransferase: hisG (SM39_1056).
2. 1-(5-Phospho-D-ribosyl)-ATP => Phosphoribosyl-AMP. 1-(5-Phospho-D-ribosyl)-ATP + H2O <=> Phosphoribosyl-AMP + Diphosphate (R04035, EC 3.6.1.31). Catalysed by phosphoribosyl-AMP cyclohydrolase / phosphoribosyl-ATP pyrophosphohydrolase: hisI (SM39_1049).
3. Phosphoribosyl-AMP => 5-(5-Phospho-D-ribosylaminoformimino)-1-(5-phosphoribosyl)-imidazole-4-carboxamide. Phosphoribosyl-AMP + H2O <=> 5-(5-Phospho-D-ribosylaminoformimino)-1-(5-phosphoribosyl)-imidazole-4-carboxamide (R04037, EC 3.5.4.19). Catalysed by phosphoribosyl-AMP cyclohydrolase / phosphoribosyl-ATP pyrophosphohydrolase: hisI.
4. 5-(5-Phospho-D-ribosylaminoformimino)-1-(5-phosphoribosyl)-imidazole-4-carboxamide <=> N-(5'-Phospho-D-1'-ribulosylformimino)-5-amino-1-(5''-phospho-D-ribosyl)-4-imidazolecarboxamide (R04640, EC 5.3.1.16). Catalysed by phosphoribosylformimino-5-aminoimidazole carboxamide ribotide isomerase: hisA (SM39_1051).
5. N-(5'-Phospho-D-1'-ribulosylformimino)-5-amino-1-(5''-phospho-D-ribosyl)-4-imidazolecarboxamide => D-erythro-1-(Imidazol-4-yl)glycerol 3-phosphate. N-(5'-Phospho-D-1'-ribulosylformimino)-5-amino-1-(5''-phospho-D-ribosyl)-4-imidazolecarboxamide + L-Glutamine <=> D-erythro-1-(Imidazol-4-yl)glycerol 3-phosphate + 1-(5'-Phosphoribosyl)-5-amino-4-imidazolecarboxamide + L-Glutamate (R04558, EC 4.3.2.10). Catalysed by imidazole glycerol-phosphate synthase subunit HisF: hisF (SM39_1050); imidazole glycerol-phosphate synthase subunit HisH: hisH (SM39_1052).
6. D-erythro-1-(Imidazol-4-yl)glycerol 3-phosphate => 3-(Imidazol-4-yl)-2-oxopropyl phosphate. D-erythro-1-(Imidazol-4-yl)glycerol 3-phosphate <=> 3-(Imidazol-4-yl)-2-oxopropyl phosphate + H2O (R03457, EC 4.2.1.19). Catalysed by imidazoleglycerol-phosphate dehydratase / histidinol-phosphatase: hisB (SM39_1053).
7. 3-(Imidazol-4-yl)-2-oxopropyl phosphate <=> L-Histidinol phosphate. L-Histidinol phosphate + 2-Oxoglutarate <=> 3-(Imidazol-4-yl)-2-oxopropyl phosphate + L-Glutamate (R03243, EC 2.6.1.9). Catalysed by histidinol-phosphate aminotransferase: hisC (SM39_1054).
8. L-Histidinol phosphate => L-Histidinol. L-Histidinol phosphate + H2O <=> L-Histidinol + Orthophosphate (R03013, EC 3.1.3.15). Catalysed by imidazoleglycerol-phosphate dehydratase / histidinol-phosphatase: hisB.
9. L-Histidinol => L-Histidinal. L-Histidinol + NAD+ <=> L-Histidinal + NADH + H+ (R03012, EC 1.1.1.23). Catalysed by histidinol dehydrogenase: hisD (SM39_1055).
10. L-Histidinal => L-Histidine. L-Histidinal + H2O + NAD+ <=> L-Histidine + NADH + H+ (R01163, EC 1.1.1.23). Catalysed by histidinol dehydrogenase: hisD.

## Reaction sequence 2
1. L-Histidine => Urocanate. L-Histidine <=> Urocanate + Ammonia (R01168, EC 4.3.1.3). Catalysed by histidine ammonia-lyase: hutH (SM39_0115).
2. Urocanate => 4-Imidazolone-5-propanoate. 4-Imidazolone-5-propanoate <=> Urocanate + H2O (R02914, EC 4.2.1.49). Catalysed by urocanate hydratase: hutU (SM39_0116).
3. 4-Imidazolone-5-propanoate => N-Formimino-L-glutamate. 4-Imidazolone-5-propanoate + H2O <=> N-Formimino-L-glutamate (R02288, EC 3.5.2.7). Catalysed by imidazolonepropionase: hutI (SM39_1543).
4. N-Formimino-L-glutamate => N-Formyl-L-glutamate. N-Formimino-L-glutamate + H2O <=> N-Formyl-L-glutamate + Ammonia (R02286, EC 3.5.3.13). Catalysed by formimidoylglutamate deiminase: SM39_1545.
5. N-Formyl-L-glutamate => L-Glutamate. N-Formyl-L-glutamate + H2O <=> Formate + L-Glutamate (R00525, EC 3.5.1.68). Catalysed by N-formylglutamate deformylase: hutG (SM39_1542).

Name of this pathway: Histidine metabolism - Serratia marcescens SM39
KEGG pathway smar00340
Class: Metabolism > Amino acid metabolism

## Modules complete in this genome
  Histidine biosynthesis, PRPP => histidine (M00026)
  Histidine degradation, histidine => N-formiminoglutamate => glutamate (M00045)
